A KEGG organism pathway
Organism: Rhodococcus erythropolis PR4 (Prokaryotes > Bacteria > Actinomycetota > Rhodococcus) (part 5 of 10)
Projected from a reference pathway through KEGG orthologs, so not all of it need apply to this organism.

[Reaction sequence 66 (genes listed for only part of it)]
(2) Isochorismate <=> 2-Succinyl-5-enolpyruvyl-6-hydroxy-3-cyclohexene-1-carboxylate. Isochorismate + 2-Oxoglutarate <=> 2-Succinyl-5-enolpyruvyl-6-hydroxy-3-cyclohexene-1-carboxylate + CO2 (R08165, EC 2.2.1.9). Catalysed by 2-succinyl-5-enolpyruvyl-6-hydroxy-3-cyclohexene-1-carboxylate synthase: menD (RER_17040).
(3) 2-Succinyl-5-enolpyruvyl-6-hydroxy-3-cyclohexene-1-carboxylate <=> (1R,6R)-6-Hydroxy-2-succinylcyclohexa-2,4-diene-1-carboxylate. Reaction R08166. No gene is listed for this step.
(4) (1R,6R)-6-Hydroxy-2-succinylcyclohexa-2,4-diene-1-carboxylate <=> 2-Succinylbenzoate. 2-Succinylbenzoate + H2O <=> (1R,6R)-6-Hydroxy-2-succinylcyclohexa-2,4-diene-1-carboxylate (R04031, EC 4.2.1.113). Catalysed by o-succinylbenzoate synthase: RER_09960, menC (RER_17000), RER_49900.
(5) 2-Succinylbenzoate <=> 2-Succinylbenzoyl-CoA. ATP + 2-Succinylbenzoate + CoA <=> AMP + Diphosphate + 2-Succinylbenzoyl-CoA (R04030, EC 6.2.1.26). Catalysed by o-succinylbenzoate---CoA ligase: menE (RER_16870).
(6) 2-Succinylbenzoyl-CoA <=> 1,4-Dihydroxy-2-naphthoyl-CoA. 2-Succinylbenzoyl-CoA <=> 1,4-Dihydroxy-2-naphthoyl-CoA + H2O (R07263, EC 4.1.3.36). Catalysed by naphthoate synthase: menB (RER_16980).
(7) 1,4-Dihydroxy-2-naphthoyl-CoA <=> 1,4-Dihydroxy-2-naphthoate. 1,4-Dihydroxy-2-naphthoyl-CoA + H2O <=> 1,4-Dihydroxy-2-naphthoate + CoA (R07262, EC 3.1.2.28). Catalysed by 1,4-dihydroxy-2-naphthoyl-CoA hydrolase: RER_31100.
(8) 1,4-Dihydroxy-2-naphthoate + all-trans-Polyprenyl diphosphate <=> Demethylmenaquinol. all-trans-Polyprenyl diphosphate + 1,4-Dihydroxy-2-naphthoate <=> Demethylmenaquinol + Diphosphate + CO2 (R10757, EC 2.5.1.74). Catalysed by 1,4-dihydroxy-2-naphthoate polyprenyltransferase: menA (RER_16820).
(9) Demethylmenaquinol <=> Menaquinol. Demethylmenaquinol + S-Adenosyl-L-methionine <=> Menaquinol + S-Adenosyl-L-homocysteine (R09736, EC 2.1.1.163). Catalysed by demethylmenaquinone methyltransferase / 2-methoxy-6-polyprenyl-1,4-benzoquinol methylase: menH (RER_17070).

[Reaction sequence 67 (genes listed for only part of it)]
(1) D-Glyceraldehyde 3-phosphate + Pyruvate <=> 1-Deoxy-D-xylulose 5-phosphate. Pyruvate + D-Glyceraldehyde 3-phosphate <=> 1-Deoxy-D-xylulose 5-phosphate + CO2 (R05636, EC 2.2.1.7). Catalysed by 1-deoxy-D-xylulose-5-phosphate synthase: dxs (RER_28360).
(2) 1-Deoxy-D-xylulose 5-phosphate <=> 2-C-Methyl-D-erythritol 4-phosphate. 2-C-Methyl-D-erythritol 4-phosphate + NADP+ <=> 1-Deoxy-D-xylulose 5-phosphate + NADPH + H+ (R05688, EC 1.1.1.267). Catalysed by 1-deoxy-D-xylulose-5-phosphate reductoisomerase: dxr (RER_25520).
(3) 2-C-Methyl-D-erythritol 4-phosphate <=> 4-(Cytidine 5'-diphospho)-2-C-methyl-D-erythritol. 2-C-Methyl-D-erythritol 4-phosphate + CTP <=> 4-(Cytidine 5'-diphospho)-2-C-methyl-D-erythritol + Diphosphate (R05633, EC 2.7.7.60). Catalysed by 2-C-methyl-D-erythritol 4-phosphate cytidylyltransferase: ispD (RER_06870).
(4) 4-(Cytidine 5'-diphospho)-2-C-methyl-D-erythritol <=> 2-Phospho-4-(cytidine 5'-diphospho)-2-C-methyl-D-erythritol. 4-(Cytidine 5'-diphospho)-2-C-methyl-D-erythritol + ATP <=> 2-Phospho-4-(cytidine 5'-diphospho)-2-C-methyl-D-erythritol + ADP (R05634, EC 2.7.1.148). Catalysed by 4-diphosphocytidyl-2-C-methyl-D-erythritol kinase: ispE (RER_43520).
(5) 2-Phospho-4-(cytidine 5'-diphospho)-2-C-methyl-D-erythritol <=> 2-C-Methyl-D-erythritol 2,4-cyclodiphosphate. 2-Phospho-4-(cytidine 5'-diphospho)-2-C-methyl-D-erythritol <=> 2-C-Methyl-D-erythritol 2,4-cyclodiphosphate + CMP (R05637, EC 4.6.1.12). Catalysed by 2-C-methyl-D-erythritol 2,4-cyclodiphosphate synthase: ispF (RER_06880).
(6) 2-C-Methyl-D-erythritol 2,4-cyclodiphosphate <=> 1-Hydroxy-2-methyl-2-butenyl 4-diphosphate. 2-C-Methyl-D-erythritol 2,4-cyclodiphosphate + 2 Reduced ferredoxin <=> 1-Hydroxy-2-methyl-2-butenyl 4-diphosphate + H2O + 2 Oxidized ferredoxin (R08689, EC 1.17.7.1). Catalysed by (E)-4-hydroxy-3-methylbut-2-enyl-diphosphate synthase: ispG (RER_25540). Alternatively: 1-Hydroxy-2-methyl-2-butenyl 4-diphosphate + H2O + Oxidized flavodoxin <=> 2-C-Methyl-D-erythritol 2,4-cyclodiphosphate + Reduced flavodoxin (R10859, EC 1.17.7.3). Catalysed by (E)-4-hydroxy-3-methylbut-2-enyl-diphosphate synthase: ispG.
(7) 1-Hydroxy-2-methyl-2-butenyl 4-diphosphate <=> Isopentenyl diphosphate. 1-Hydroxy-2-methyl-2-butenyl 4-diphosphate + 2 Reduced ferredoxin + 2 H+ <=> Isopentenyl diphosphate + 2 Oxidized ferredoxin + H2O (R05884, EC 1.17.7.4). Catalysed by 4-hydroxy-3-methylbut-2-en-1-yl diphosphate reductase: ispH (RER_42340).
(8) Isopentenyl diphosphate <=> Dimethylallyl diphosphate. Reaction R01123. No gene is listed for this step.

[Reaction sequence 68 (genes listed for only part of it)]
(1) L-Lysine <=> 5-Aminopentanamide. L-Lysine + Oxygen <=> 5-Aminopentanamide + CO2 + H2O (R00449, EC 1.13.12.2). Catalysed by lysine 2-monooxygenase: RER_05790.
(2) 5-Aminopentanamide <=> 5-Aminopentanoate. 5-Aminopentanamide + H2O <=> 5-Aminopentanoate + Ammonia (R02273, EC 3.5.1.30). Catalysed by 5-aminopentanamidase: RER_05780.
(3) 5-Aminopentanoate <=> 5-Oxopentanoate. 5-Aminopentanoate + 2-Oxoglutarate <=> 5-Oxopentanoate + L-Glutamate (R02274, EC 2.6.1.48). Catalysed by 4-aminobutyrate aminotransferase / (S)-3-amino-2-methylpropionate transaminase / 5-aminovalerate transaminase: gabT.
(4) 5-Oxopentanoate <=> Glutarate. 5-Oxopentanoate + NAD+ + H2O <=> Glutarate + NADH + H+ (R02401, EC 1.2.1.20). Catalysed by succinate-semialdehyde dehydrogenase / glutarate-semialdehyde dehydrogenase: RER_00920, gabD, RER_07860, RER_52260.
(5) Glutarate + 2-Oxoglutarate <=> (S)-2-Hydroxyglutarate + Succinate. Reaction R12216. No gene is listed for this step.
(6) (S)-2-Hydroxyglutarate <=> 2-Oxoglutarate. Reaction R12217. No gene is listed for this step.
(7) From the product of step 4: Glutarate <=> Glutaryl-CoA. Reaction R13035. No gene is listed for this step.
(8) Glutaryl-CoA <=> Crotonoyl-CoA. Glutaryl-CoA + Electron-transferring flavoprotein <=> Crotonoyl-CoA + Reduced electron-transferring flavoprotein + CO2 (R02488, EC 1.3.8.6). Catalysed by glutaryl-CoA dehydrogenase: gcdH (RER_48470).
(9) Crotonoyl-CoA <=> (S)-3-Hydroxybutanoyl-CoA. Reaction R03026 (RER_23640, echA, fadB), as in step 26 of reaction sequence 2.
(10) (S)-3-Hydroxybutanoyl-CoA <=> Acetoacetyl-CoA. Reaction R01975 (hbd, fadB), as in step 27 of reaction sequence 2.
(11) Acetoacetyl-CoA <=> Acetyl-CoA. Reaction R00238 (RER_02080, fadA, RER_04010, RER_08940, RER_09250, RER_09300, RER_12070, RER_38940, RER_42680, RER_43480, RER_44940, RER_44950, RER_51030, RER_51850, RER_52080, pcaF, RER_54820, RER_pREC1-00660, RER_01420, RER_07830, RER_14210, RER_49130, RER_49220, RER_51010, RER_51940, RER_56240, RER_pREC1-00720), as in step 28 of reaction sequence 2.

[Reaction sequence 69 (genes listed for only part of it)]
(1) L-Tryptophan <=> L-Formylkynurenine. L-Tryptophan + Oxygen <=> L-Formylkynurenine (R00678, EC 1.13.11.11). Catalysed by tryptophan 2,3-dioxygenase: RER_09930.
(2) L-Formylkynurenine <=> L-Kynurenine. L-Formylkynurenine + H2O <=> Formate + L-Kynurenine (R01959, EC 3.5.1.9). Catalysed by arylformamidase: RER_54650.
(3) L-Kynurenine <=> 3-Hydroxy-L-kynurenine. Reaction R01960. No gene is listed for this step.
(4) 3-Hydroxy-L-kynurenine <=> 3-Hydroxyanthranilate. 3-Hydroxy-L-kynurenine + H2O <=> 3-Hydroxyanthranilate + L-Alanine (R02668, EC 3.7.1.3). Catalysed by kynureninase: RER_54640.
(5) 3-Hydroxyanthranilate <=> 2-Amino-3-carboxymuconate semialdehyde. 3-Hydroxyanthranilate + Oxygen <=> 2-Amino-3-carboxymuconate semialdehyde (R02665, EC 1.13.11.6). Catalysed by 3-hydroxyanthranilate 3,4-dioxygenase: RER_04730, RER_59360.
(6) 2-Amino-3-carboxymuconate semialdehyde <=> Quinolinate. Quinolinate + H2O <=> 2-Amino-3-carboxymuconate semialdehyde (R04293). Non-enzymatic.
(7) Quinolinate <=> Nicotinate D-ribonucleotide. Reaction R03348 (nadC), as in step 3 of reaction sequence 28.
(8) Nicotinate D-ribonucleotide <=> Deamino-NAD+. Reaction R03005 (nadD), as in step 4 of reaction sequence 28.
(9) Deamino-NAD+ <=> NAD+. Reaction R00189 (nadE), as in step 5 of reaction sequence 28.

[Reaction sequence 70]
(1) Chorismate <=> Anthranilate. Chorismate + Ammonia <=> Anthranilate + Pyruvate + H2O (R00985, EC 4.1.3.27). Catalysed by anthranilate synthase component I: trpE (RER_33560). Alternatively: Chorismate + L-Glutamine <=> Anthranilate + Pyruvate + L-Glutamate (R00986, EC 4.1.3.27). Catalysed by anthranilate synthase component I: trpE.
(2) Anthranilate <=> N-(5-Phospho-D-ribosyl)anthranilate. N-(5-Phospho-D-ribosyl)anthranilate + Diphosphate <=> Anthranilate + 5-Phospho-alpha-D-ribose 1-diphosphate (R01073, EC 2.4.2.18). Catalysed by anthranilate phosphoribosyltransferase: trpD (RER_35930).
(3) N-(5-Phospho-D-ribosyl)anthranilate <=> 1-(2-Carboxyphenylamino)-1-deoxy-D-ribulose 5-phosphate (R03509, EC 5.3.1.24). Catalysed by phosphoribosylanthranilate isomerase: trpF (RER_48400); phosphoribosyl isomerase A: hisA.
(4) 1-(2-Carboxyphenylamino)-1-deoxy-D-ribulose 5-phosphate <=> Indoleglycerol phosphate. 1-(2-Carboxyphenylamino)-1-deoxy-D-ribulose 5-phosphate <=> Indoleglycerol phosphate + CO2 + H2O (R03508, EC 4.1.1.48). Catalysed by indole-3-glycerol phosphate synthase: trpC (RER_33540).
(5) Indoleglycerol phosphate <=> L-Tryptophan. L-Serine + Indoleglycerol phosphate <=> L-Tryptophan + D-Glyceraldehyde 3-phosphate + H2O (R02722, EC 4.2.1.20). Catalysed by tryptophan synthase alpha chain: trpA (RER_33520); tryptophan synthase beta chain: trpB (RER_33530); tryptophan synthase beta chain: RER_08690.

[Reaction sequence 71]
(1) L-Glutamine <=> Carbamoyl phosphate. 2 ATP + L-Glutamine + HCO3- + H2O <=> 2 ADP + Orthophosphate + L-Glutamate + Carbamoyl phosphate (R00575, EC 6.3.5.5). Catalysed by carbamoyl-phosphate synthase large subunit: carB (RER_30040); carbamoyl-phosphate synthase small subunit: carA (RER_30030).
(2) Carbamoyl phosphate <=> N-Carbamoyl-L-aspartate. Carbamoyl phosphate + L-Aspartate <=> Orthophosphate + N-Carbamoyl-L-aspartate (R01397, EC 2.1.3.2). Catalysed by aspartate carbamoyltransferase catalytic subunit: pyrB (RER_30000).
(3) N-Carbamoyl-L-aspartate <=> (S)-Dihydroorotate. (S)-Dihydroorotate + H2O <=> N-Carbamoyl-L-aspartate (R01993, EC 3.5.2.3). Catalysed by dihydroorotase: pyrC (RER_30010).
(4) (S)-Dihydroorotate <=> Orotate. (S)-Dihydroorotate + Quinone <=> Orotate + Hydroquinone (R01868, EC 1.3.5.2). Catalysed by dihydroorotate dehydrogenase: pyrD (RER_32110).
(5) Orotate + 5-Phospho-alpha-D-ribose 1-diphosphate <=> Orotidine 5'-phosphate. Orotidine 5'-phosphate + Diphosphate <=> Orotate + 5-Phospho-alpha-D-ribose 1-diphosphate (R01870, EC 2.4.2.10). Catalysed by orotate phosphoribosyltransferase: pyrE (RER_13950).
(6) Orotidine 5'-phosphate <=> UMP. Orotidine 5'-phosphate <=> UMP + CO2 (R00965, EC 4.1.1.23). Catalysed by orotidine-5'-phosphate decarboxylase: pyrF (RER_30050).

[Reaction sequence 72 (genes listed for only part of it)]
(1) L-Tryptophan <=> L-Formylkynurenine. Reaction R00678 (RER_09930), as in step 1 of reaction sequence 69.
(2) L-Formylkynurenine <=> L-Kynurenine. Reaction R01959 (RER_54650), as in step 2 of reaction sequence 69.
(3) L-Kynurenine <=> 3-Hydroxy-L-kynurenine. Reaction R01960. No gene is listed for this step.
(4) 3-Hydroxy-L-kynurenine <=> 3-Hydroxyanthranilate. Reaction R02668 (RER_54640), as in step 4 of reaction sequence 69.
(5) 3-Hydroxyanthranilate <=> 2-Amino-3-carboxymuconate semialdehyde. Reaction R02665 (RER_04730, RER_59360), as in step 5 of reaction sequence 69.
(6) 2-Amino-3-carboxymuconate semialdehyde <=> 2-Aminomuconate semialdehyde. 2-Amino-3-carboxymuconate semialdehyde <=> 2-Aminomuconate semialdehyde + CO2 (R04323, EC 4.1.1.45). Catalysed by aminocarboxymuconate-semialdehyde decarboxylase: RER_04740, RER_59370.
(7) 2-Aminomuconate semialdehyde <=> 2-Aminomuconate. 2-Aminomuconate semialdehyde + NAD+ + H2O <=> 2-Aminomuconate + H+ + NADH (R03889, EC 1.2.1.32). Catalysed by aminomuconate-semialdehyde/2-hydroxymuconate-6-semialdehyde dehydrogenase: RER_04700, RER_59330, RER_59420.

[Reaction sequence 73]
(1) 5-Amino-6-(1-D-ribitylamino)uracil <=> 5-Amino-5-(4-hydroxybenzyl)-6-(D-ribitylimino)-5,6-dihydrouracil. 5-Amino-6-(1-D-ribitylamino)uracil + L-Tyrosine + S-Adenosyl-L-methionine <=> 5-Amino-5-(4-hydroxybenzyl)-6-(D-ribitylimino)-5,6-dihydrouracil + Iminoglycine + L-Methionine + 5'-Deoxyadenosine (R12161, EC 2.5.1.147). Catalysed by FO synthase: fbiC (RER_41830).
(2) 5-Amino-5-(4-hydroxybenzyl)-6-(D-ribitylimino)-5,6-dihydrouracil <=> 7,8-Didemethyl-8-hydroxy-5-deazariboflavin. 5-Amino-5-(4-hydroxybenzyl)-6-(D-ribitylimino)-5,6-dihydrouracil + S-Adenosyl-L-methionine <=> 7,8-Didemethyl-8-hydroxy-5-deazariboflavin + Ammonia + L-Methionine + 5'-Deoxyadenosine (R12162, EC 4.3.1.32). Catalysed by FO synthase: fbiC.
(3) New starting compound: (2S)-2-Phospholactate <=> (2S)-Lactyl-2-diphospho-5'-guanosine. (2S)-2-Phospholactate + GTP <=> (2S)-Lactyl-2-diphospho-5'-guanosine + Diphosphate (R09397, EC 2.7.7.68). Catalysed by 2-phospho-L-lactate/phosphoenolpyruvate guanylyltransferase: RER_24130.
(4) (2S)-Lactyl-2-diphospho-5'-guanosine + 7,8-Didemethyl-8-hydroxy-5-deazariboflavin <=> Coenzyme F420-0. 7,8-Didemethyl-8-hydroxy-5-deazariboflavin + (2S)-Lactyl-2-diphospho-5'-guanosine <=> Coenzyme F420-0 + GMP (R09398, EC 2.7.8.28). Catalysed by LPPG:FO 2-phospho-L-lactate transferase: fbiA (RER_21530).
(5) Coenzyme F420-0 <=> Coenzyme F420-1. Coenzyme F420-0 + GTP + L-Glutamate <=> Coenzyme F420-1 + GDP + Orthophosphate (R09399, EC 6.3.2.31). Catalysed by dehydro coenzyme F420 reductase / coenzyme F420-0:L-glutamate ligase / coenzyme F420-1:gamma-L-glutamate ligase: fbiB (RER_21520).
(6) Coenzyme F420-1 <=> Coenzyme F420. Coenzyme F420-1 + GTP + L-Glutamate <=> Coenzyme F420 + GDP + Orthophosphate (R09400, EC 6.3.2.34). Catalysed by dehydro coenzyme F420 reductase / coenzyme F420-0:L-glutamate ligase / coenzyme F420-1:gamma-L-glutamate ligase: fbiB.

[Reaction sequence 74 (genes listed for only part of it)]
(1) p-Xylene <=> 4-Methylbenzyl alcohol. Reaction R05288. No gene is listed for this step.
(2) 4-Methylbenzyl alcohol <=> p-Tolualdehyde. 4-Methylbenzyl alcohol + NAD+ <=> p-Tolualdehyde + NADH + H+ (R05282, EC 1.1.1.90). Catalysed by aryl-alcohol dehydrogenase: adhA (RER_07910), adhB (RER_47820).
(3) p-Tolualdehyde <=> Toluate. p-Tolualdehyde + NADP+ + H2O <=> Toluate + NADPH + H+ (R05289, EC 1.2.1.28). Catalysed by benzaldehyde dehydrogenase (NAD): xylC (RER_55880).
(4) New starting compound: o-Xylene <=> 2-Methylbenzyl alcohol. Reaction R05442. No gene is listed for this step.
(5) 2-Methylbenzyl alcohol <=> 2-Methylbenzaldehyde. 2-Methylbenzyl alcohol + NAD+ <=> 2-Methylbenzaldehyde + NADH + H+ (R05348, EC 1.1.1.90). Catalysed by aryl-alcohol dehydrogenase: adhA, adhB.
(6) 2-Methylbenzaldehyde <=> o-Toluate. 2-Methylbenzaldehyde + NADP+ + H2O <=> o-Toluate + NADPH + H+ (R05663, EC 1.2.1.28). Catalysed by benzaldehyde dehydrogenase (NAD): xylC.
(7) New starting compound: m-Xylene <=> 3-Methylbenzyl alcohol. Reaction R05443. No gene is listed for this step.
(8) 3-Methylbenzyl alcohol <=> 3-Methylbenzaldehyde. 3-Methylbenzyl alcohol + NAD+ <=> 3-Methylbenzaldehyde + NADH + H+ (R05347, EC 1.1.1.90). Catalysed by aryl-alcohol dehydrogenase: adhA, adhB.
(9) 3-Methylbenzaldehyde <=> m-Methylbenzoate. 3-Methylbenzaldehyde + NADP+ + H2O <=> m-Methylbenzoate + NADPH + H+ (R05664, EC 1.2.1.28). Catalysed by benzaldehyde dehydrogenase (NAD): xylC.

[Reaction sequence 75 (genes listed for only part of it)]
(1) Sulfur-carrier protein <=> Adenylyl-[sulfur-carrier protein]. Reaction R07459. No gene is listed for this step.
(2) Adenylyl-[sulfur-carrier protein] <=> Thiocarboxy-[sulfur-carrier protein]. Reaction R07461. No gene is listed for this step.
(3) New starting compound: Glycine <=> Iminoglycine. Glycine + Oxygen <=> Iminoglycine + Hydrogen peroxide (R07463, EC 1.4.3.19). Catalysed by glycine oxidase: thiO (RER_14800).
(4) 1-Deoxy-D-xylulose 5-phosphate + Iminoglycine + Thiocarboxy-[sulfur-carrier protein] <=> 2-[(2R,5Z)-2-Carboxy-4-methylthiazol-5(2H)-ylidene]ethyl phosphate. 1-Deoxy-D-xylulose 5-phosphate + Iminoglycine + Thiocarboxy-[sulfur-carrier protein] <=> 2-[(2R,5Z)-2-Carboxy-4-methylthiazol-5(2H)-ylidene]ethyl phosphate + Sulfur-carrier protein + 2 H2O (R10247, EC 2.8.1.10). Catalysed by thiazole synthase: thiG (RER_14820).
(5) 2-[(2R,5Z)-2-Carboxy-4-methylthiazol-5(2H)-ylidene]ethyl phosphate <=> 2-(2-Carboxy-4-methylthiazol-5-yl)ethyl phosphate. Reaction R09977. No gene is listed for this step.
(6) New starting compound: Aminoimidazole ribotide <=> 4-Amino-2-methyl-5-(phosphooxymethyl)pyrimidine. Aminoimidazole ribotide + S-Adenosyl-L-methionine <=> 4-Amino-2-methyl-5-(phosphooxymethyl)pyrimidine + 5'-Deoxyadenosine + L-Methionine + Formate + CO (R03472, EC 4.1.99.17). Catalysed by phosphomethylpyrimidine synthase: thiC (RER_14880).
(7) 4-Amino-2-methyl-5-(phosphooxymethyl)pyrimidine <=> 4-Amino-5-hydroxymethyl-2-methylpyrimidine diphosphate. Reaction R04509 (thiD), as in step 3 of reaction sequence 46.
(8) 4-Amino-5-hydroxymethyl-2-methylpyrimidine diphosphate + 2-(2-Carboxy-4-methylthiazol-5-yl)ethyl phosphate <=> Thiamin monophosphate. 4-Amino-5-hydroxymethyl-2-methylpyrimidine diphosphate + 2-(2-Carboxy-4-methylthiazol-5-yl)ethyl phosphate <=> Thiamin monophosphate + Diphosphate + CO2 (R10712, EC 2.5.1.3). Catalysed by thiamine-phosphate pyrophosphorylase: thiE.
(9) Thiamin monophosphate <=> Thiamin diphosphate. ATP + Thiamin monophosphate <=> ADP + Thiamin diphosphate (R00617, EC 2.7.4.16). Catalysed by thiamine-monophosphate kinase: thiL (RER_24180).

[Reaction sequence 76]
(1) Very-long-chain acyl-CoA <=> Very-long-chain alpha-carboxyacyl-CoA. ATP + Very-long-chain acyl-CoA + HCO3- <=> ADP + Orthophosphate + Very-long-chain alpha-carboxyacyl-CoA (R13256, EC 6.4.1.-). Catalysed by acetyl-CoA/propionyl-CoA/long-chain acyl-CoA carboxylase, biotin carboxylase, biotin carboxyl carrier protein: accA; long-chain acyl-CoA carboxylase carboxyl transferase subunit: accD (RER_02220); propionyl-CoA/long-chain acyl-CoA carboxylase carboxyl transferase subunit: pccB.
(2) New starting compound: Meromycolic acid <=> Meromycoloyl-[acp Pks13]. ATP + Meromycolic acid + Acyl-carrier protein <=> AMP + Diphosphate + Meromycoloyl-[acp Pks13] (R13274, EC 6.2.1.-). Catalysed by fatty acyl-AMP ligase FadD32: fadD32 (RER_02200).
(3) Meromycoloyl-[acp Pks13] + Very-long-chain alpha-carboxyacyl-CoA + alpha,alpha-Trehalose <=> Trehalose mycolic-beta-ketoester. Meromycoloyl-[acp] + Very-long-chain alpha-carboxyacyl-CoA + alpha,alpha-Trehalose <=> Trehalose mycolic-beta-ketoester + CoA + CO2 + Acyl-carrier protein (R13275). Catalysed by polyketide synthase 13: pks13 (RER_02210).
(4) Trehalose mycolic-beta-ketoester <=> Trehalose monomycolate. Trehalose monomycolate + NADP+ <=> Trehalose mycolic-beta-ketoester + NADPH + H+ (R13276). Catalysed by mycolic acid reductase: RER_38590.
(5) Trehalose monomycolate <=> Trehalose dimycolate. 2 Trehalose monomycolate <=> alpha,alpha-Trehalose + Trehalose dimycolate (R13277, EC 2.3.1.122). Catalysed by diacylglycerol O-acyltransferase / trehalose O-mycolyltransferase / mycolyltransferase Ag85: RER_02160, RER_14670, RER_15360, RER_15370, RER_18410, RER_33880, RER_36350, RER_40690, RER_42080, RER_42090, RER_54170.
(6) From the product of step 4: Trehalose monomycolate <=> mAGP. Trehalose monomycolate + AGP <=> alpha,alpha-Trehalose + mAGP (R13278, EC 2.3.1.-). Catalysed by diacylglycerol O-acyltransferase / trehalose O-mycolyltransferase / mycolyltransferase Ag85: RER_02160, RER_14670, RER_15360, RER_15370, RER_18410, RER_33880, RER_36350, RER_40690, RER_42080, RER_42090, RER_54170.
(7) From the product of step 4: Trehalose monomycolate + D-Glucose <=> Glucose monomycolate. Trehalose monomycolate + D-Glucose <=> alpha,alpha-Trehalose + Glucose monomycolate (R13280, EC 2.3.1.-). Catalysed by diacylglycerol O-acyltransferase / trehalose O-mycolyltransferase / mycolyltransferase Ag85: RER_02160, RER_14670, RER_15360, RER_15370, RER_18410, RER_33880, RER_36350, RER_40690, RER_42080, RER_42090, RER_54170.

[Reaction sequence 77 (genes listed for only part of it)]
(1) trans-Cinnamate <=> cis-3-(3-Carboxyethenyl)-3,5-cyclohexadiene-1,2-diol. trans-Cinnamate + Oxygen + NADH + H+ <=> cis-3-(3-Carboxyethenyl)-3,5-cyclohexadiene-1,2-diol + NAD+ (R06783, EC 1.14.12.19). Catalysed by 3-phenylpropionate/trans-cinnamate dioxygenase ferredoxin reductase component: rubB (RER_07490), RER_38220, RER_pREL1-02610, RER_pREL1-02840.
(2) cis-3-(3-Carboxyethenyl)-3,5-cyclohexadiene-1,2-diol <=> trans-2,3-Dihydroxycinnamate. Reaction R06785. No gene is listed for this step.
(3) From the substrate of step 1: trans-Cinnamate <=> trans-3-Hydroxycinnamate. Reaction R06781. No gene is listed for this step.
(4) trans-3-Hydroxycinnamate <=> trans-2,3-Dihydroxycinnamate. trans-3-Hydroxycinnamate + Oxygen + NADH + H+ <=> trans-2,3-Dihydroxycinnamate + H2O + NAD+ (R06787, EC 1.14.13.127). Catalysed by 3-(3-hydroxy-phenyl)propionate hydroxylase: RER_39300.
(5) trans-2,3-Dihydroxycinnamate <=> 2-Hydroxy-6-ketononatrienedioate. Reaction R06788. No gene is listed for this step.
(6) 2-Hydroxy-6-ketononatrienedioate <=> 2-Hydroxy-2,4-pentadienoate. Reaction R06789. No gene is listed for this step.
(7) 2-Hydroxy-2,4-pentadienoate <=> 4-Hydroxy-2-oxopentanoate. 2-Hydroxy-2,4-pentadienoate + H2O <=> 4-Hydroxy-2-oxopentanoate (R02601, EC 4.2.1.80). Catalysed by 2-keto-4-pentenoate hydratase: RER_07390, RER_57560.
(8) 4-Hydroxy-2-oxopentanoate <=> Acetaldehyde. Acetaldehyde + Pyruvate <=> 4-Hydroxy-2-oxopentanoate (R00750, EC 4.1.3.39). Catalysed by 4-hydroxy 2-oxovalerate aldolase: RER_07410, RER_57580.
(9) Acetaldehyde <=> Acetyl-CoA. Acetaldehyde + CoA + NAD+ <=> Acetyl-CoA + NADH + H+ (R00228, EC 1.2.1.10). Catalysed by acetaldehyde dehydrogenase: RER_07400, RER_57570.

[Reaction sequence 78 (genes listed for only part of it)]
(1) Xanthine <=> Urate. Reaction R02103 or R02107. No gene is listed for this step.
(2) Urate <=> 5-Hydroxyisourate. Urate + Oxygen + H2O <=> 5-Hydroxyisourate + Hydrogen peroxide (R02106, EC 1.7.3.3). Catalysed by urate oxidase: RER_21140.
(3) 5-Hydroxyisourate <=> 5-Hydroxy-2-oxo-4-ureido-2,5-dihydro-1H-imidazole-5-carboxylate. 5-Hydroxyisourate + H2O <=> 5-Hydroxy-2-oxo-4-ureido-2,5-dihydro-1H-imidazole-5-carboxylate (R06601, EC 3.5.2.17). Catalysed by 5-hydroxyisourate hydrolase: RER_21150.
(4) 5-Hydroxy-2-oxo-4-ureido-2,5-dihydro-1H-imidazole-5-carboxylate <=> (S)-Allantoin. 5-Hydroxy-2-oxo-4-ureido-2,5-dihydro-1H-imidazole-5-carboxylate <=> (S)-Allantoin + CO2 (R06604, EC 4.1.1.97). Catalysed by 2-oxo-4-hydroxy-4-carboxy-5-ureidoimidazoline decarboxylase: RER_06050, RER_21160.
(5) (S)-Allantoin <=> Allantoate. (S)-Allantoin + H2O <=> Allantoate (R02425, EC 3.5.2.5). Catalysed by allantoinase: RER_47580.
(6) Allantoate <=> Urea. Allantoate + H2O <=> (S)-Ureidoglycolate + Urea (R02422, EC 3.5.3.4). Catalysed by allantoicase: RER_47590.

[Reaction sequence 79 (genes listed for only part of it)]
(1) D-Glucose 1-phosphate <=> ADP-glucose. Reaction R00948 (glgC), as in step 3 of reaction sequence 44.
(2) ADP-glucose <=> Amylose. Reaction R02421. No gene is listed for this step.
(3) Amylose <=> Starch. Reaction R02110 (glgB, RER_23710), as in step 5 of reaction sequence 44.
(4) Starch <=> Maltodextrin. Starch + n H2O <=> (n+1) Maltodextrin (R11261, EC 3.2.1.68). Catalysed by isoamylase: glgX (RER_23610), glgX (RER_35060).
(5) Maltodextrin <=> 1-alpha-D-[(1->4)-alpha-D-Glucosyl](n-1)-alpha-D-glucopyranoside (R01824, EC 5.4.99.15). Catalysed by (1->4)-alpha-D-glucan 1-alpha-D-glucosylmutase: treY (RER_35070).
(6) 1-alpha-D-[(1->4)-alpha-D-Glucosyl](n-1)-alpha-D-glucopyranoside <=> alpha,alpha-Trehalose. 1-alpha-D-[(1->4)-alpha-D-Glucosyl](n-1)-alpha-D-glucopyranoside + H2O <=> alpha,alpha-Trehalose + Maltodextrin (R11256, EC 3.2.1.141). Catalysed by maltooligosyltrehalose trehalohydrolase: treZ (RER_35240).

[Reaction sequence 80 (genes listed for only part of it)]
(1) L-Tyrosine <=> 3-(4-Hydroxyphenyl)pyruvate. L-Tyrosine + 2-Oxoglutarate <=> 3-(4-Hydroxyphenyl)pyruvate + L-Glutamate (R00734, EC 2.6.1.1, 2.6.1.9). Catalysed by aspartate aminotransferase: RER_03070; histidinol-phosphate aminotransferase: aroT, hisC, RER_36610, RER_51310.
(2) 3-(4-Hydroxyphenyl)pyruvate <=> Homogentisate. 3-(4-Hydroxyphenyl)pyruvate + Oxygen <=> Homogentisate + CO2 (R02521, EC 1.13.11.27). Catalysed by 4-hydroxyphenylpyruvate dioxygenase: hpd (RER_50610).
(3) Homogentisate <=> 4-Maleylacetoacetate. Homogentisate + Oxygen <=> 4-Maleylacetoacetate (R02519, EC 1.13.11.5). Catalysed by homogentisate 1,2-dioxygenase: RER_47180.
(4) 4-Maleylacetoacetate <=> 4-Fumarylacetoacetate. Reaction R03181. No gene is listed for this step.
(5) 4-Fumarylacetoacetate <=> Acetoacetate + Fumarate. Acetoacetate + Fumarate <=> 4-Fumarylacetoacetate + H2O (R01364, EC 3.7.1.2). Catalysed by fumarylacetoacetase: RER_47200.

[Reaction sequence 81 (genes listed for only part of it)]
(1) L-Valine <=> 3-Methyl-2-oxobutanoic acid. Reaction R01214 (ilvE), as in step 5 of reaction sequence 8.
(2) 3-Methyl-2-oxobutanoic acid <=> 2-Dehydropantoate. 5,10-Methylenetetrahydrofolate + 3-Methyl-2-oxobutanoic acid + H2O <=> Tetrahydrofolate + 2-Dehydropantoate (R01226, EC 2.1.2.11). Catalysed by 3-methyl-2-oxobutanoate hydroxymethyltransferase: panB (RER_36510).
(3) 2-Dehydropantoate <=> (R)-Pantoate. Reaction R02472. No gene is listed for this step.
(4) New starting compound: L-Aspartate <=> beta-Alanine. L-Aspartate <=> beta-Alanine + CO2 (R00489, EC 4.1.1.11, 4.1.1.15). Catalysed by aspartate 1-decarboxylase: panD (RER_06340); glutamate decarboxylase: RER_35380.
(5) (R)-Pantoate + beta-Alanine <=> Pantothenate. ATP + (R)-Pantoate + beta-Alanine <=> AMP + Diphosphate + Pantothenate (R02473, EC 6.3.2.1). Catalysed by pantoate--beta-alanine ligase: panC (RER_06330).

[Reaction sequence 82 (genes listed for only part of it)]
(1) GTP <=> (8S)-3',8-Cyclo-7,8-dihydroguanosine 5'-triphosphate. GTP + S-Adenosyl-L-methionine + Reduced acceptor <=> (8S)-3',8-Cyclo-7,8-dihydroguanosine 5'-triphosphate + 5'-Deoxyadenosine + L-Methionine + Acceptor (R09394, EC 4.1.99.22). Catalysed by GTP 3',8-cyclase: moaA (RER_08120), moaA (RER_23410).
(2) (8S)-3',8-Cyclo-7,8-dihydroguanosine 5'-triphosphate <=> Precursor Z. (8S)-3',8-Cyclo-7,8-dihydroguanosine 5'-triphosphate + H2O <=> Precursor Z + Diphosphate (R11372, EC 4.6.1.17). Catalysed by cyclic pyranopterin monophosphate synthase: moaCB (RER_23390).
(3) Precursor Z <=> Molybdopterin. Precursor Z + 2 Thiocarboxy-[sulfur-carrier protein] <=> Molybdopterin + 2 Sulfur-carrier protein (R09395, EC 2.8.1.12). Catalysed by molybdopterin synthase catalytic subunit: moaE (RER_23380).
(4) Molybdopterin <=> Adenylated molybdopterin. Reaction R09726. No gene is listed for this step.
(5) Adenylated molybdopterin <=> Molybdoenzyme molybdenum cofactor. Adenylated molybdopterin + Molybdate <=> Molybdoenzyme molybdenum cofactor + AMP + H2O (R09735, EC 2.10.1.1). Catalysed by molybdopterin molybdotransferase: RER_22150, moeA (RER_23400), moeA (RER_43880).

[Reaction sequence 83 (genes listed for only part of it)]
(1) AMP <=> IMP. Reaction R00181. No gene is listed for this step.
(2) IMP <=> Inosine. IMP + H2O <=> Inosine + Orthophosphate (R01126, EC 3.1.3.5). Catalysed by 5'-nucleotidase: RER_03120, RER_14290; 5'-nucleotidase: nagD (RER_14510).
(3) From the substrate of step 1: AMP <=> Adenosine. AMP + H2O <=> Adenosine + Orthophosphate (R00183, EC 3.1.3.5). Catalysed by 5'-nucleotidase: RER_03120, RER_14290; 5'-nucleotidase: nagD.
(4) Adenosine <=> Inosine. Adenosine + H2O <=> Inosine + Ammonia (R01560, EC 3.5.4.4). Catalysed by adenosine deaminase: add (RER_20480); purine-nucleoside/S-methyl-5'-thioadenosine phosphorylase / adenosine deaminase: RER_35480.
(5) Inosine <=> Hypoxanthine. Inosine + Orthophosphate <=> Hypoxanthine + alpha-D-Ribose 1-phosphate (R01863, EC 2.4.2.1). Catalysed by purine-nucleoside phosphorylase: punA (RER_20750); purine-nucleoside/S-methyl-5'-thioadenosine phosphorylase / adenosine deaminase: RER_35480.
(6) Hypoxanthine <=> Xanthine. Reaction R01768 or R01769. No gene is listed for this step.
(7) Xanthine <=> Urate. Reaction R02103 or R02107. No gene is listed for this step.

[Reaction sequence 84]
(1) L-Glutamate + L-Cysteine <=> gamma-L-Glutamyl-L-cysteine. ATP + L-Glutamate + L-Cysteine <=> ADP + Orthophosphate + gamma-L-Glutamyl-L-cysteine (R00894, EC 6.3.2.2). Catalysed by glutamate---cysteine ligase: gshA (RER_43200); glutamate---cysteine ligase / carboxylate-amine ligase: RER_11730, RER_14960, RER_57480.
(2) New starting compound: L-Histidine <=> Hercynine. L-Histidine + 3 S-Adenosyl-L-methionine + H+ <=> Hercynine + 3 S-Adenosyl-L-homocysteine (R01169, EC 2.1.1.44). Catalysed by L-histidine Nalpha-methyltransferase: RER_43170.

This pathway is Metabolic pathways - Rhodococcus erythropolis PR4.
KEGG pathway rer01100
